One subsystem of GCA_003697165.2 (dienerlab/2026_strain_course), a genome-scale metabolic model of an organism or community that the file does not name: 30 reactions and 11 genes.

1. Succinyl-CoA:acetyl-CoA C-acyltransferase, EC 2.3.1.16, 2.3.1.9
   CoA + 3-Oxoadipyl-CoA → Acetyl-CoA + Succinyl-CoA  (cytosol)
   Genes: CP033092_2_1500 or CP033092_2_1614 or CP033092_2_4437 or CP033092_2_934

2. Acetyl-CoA:acetyl-CoA C-acetyltransferase, EC 2.3.1.16, 2.3.1.9
   2 Acetyl-CoA ⇌ CoA + Acetoacetyl-CoA  (cytosol)
   Genes: CP033092_2_1500 or CP033092_2_1614 or CP033092_2_4437 or CP033092_2_934

3. (R)-3-Hydroxybutanoyl-CoA:NADP+ oxidoreductase, EC 1.1.1.36
   H+ + NADPH + Acetoacetyl-CoA → NADP + (R)-3-Hydroxybutanoyl-CoA  (cytosol)
   Genes: CP033092_2_1501 or CP033092_2_2790 or CP033092_2_3942 or CP033092_2_4436

4. (S)-3-Hydroxybutanoyl-CoA:NADP+ oxidoreductase, EC 1.1.1.36
   2 H+ + NADPH + Acetoacetyl-CoA → NADP + 3-Hydroxybutanoyl-CoA  (cytosol)
   Genes: CP033092_2_1501 or CP033092_2_2790 or CP033092_2_3942 or CP033092_2_4436

5. 3_Hydroxybutyryl_CoA_reductase, EC 1.1.1.36
   NAD + M_3_Hydroxybutyryl_CoA ⇌ 2 H+ + NADH + Acetoacetyl-CoA  (cytosol)
   Genes: CP033092_2_1501 or CP033092_2_2790 or CP033092_2_3942 or CP033092_2_4436

6. acetyl-CoA:propanoyl-CoA 2-C-acetyltransferase, EC 2.3.1.16, 2.3.1.9
   Acetyl-CoA + Propionyl-CoA ⇌ CoA + 2-Methylacetoacetyl-CoA  (cytosol)
   Genes: CP033092_2_1500 or CP033092_2_1614 or CP033092_2_4437 or CP033092_2_934

7. butanoyl-CoA:acetyl-CoA C-butanoyltransferase, EC 2.3.1.16, 2.3.1.9
   Acetyl-CoA + Butyryl-CoA ⇌ CoA + 3-Oxohexanoyl-CoA  (cytosol)
   Genes: CP033092_2_1500 or CP033092_2_1614 or CP033092_2_4437 or CP033092_2_934

8. (3R)-3-Hydroxyacyl-CoA:NADP+ oxidoreductase, EC 1.1.1.36
   H+ + NADPH + 3-Oxohexanoyl-CoA ⇌ NADP + (R)-Hydroxyhexanoyl-CoA  (cytosol)
   Genes: CP033092_2_1501 or CP033092_2_2790 or CP033092_2_3942 or CP033092_2_4436

9. Octanoyl-CoA:acetyl-CoA C-acyltransferase, EC 2.3.1.16, 2.3.1.9
   Acetyl-CoA + Octanoyl-CoA ⇌ CoA + 3-Oxodecanoyl-CoA  (cytosol)
   Genes: CP033092_2_1500 or CP033092_2_1614 or CP033092_2_4437 or CP033092_2_934

10. (3R)-3-Hydroxyacyl-CoA:NADP+ oxidoreductase, EC 1.1.1.36
   H+ + NADPH + 3-Oxodecanoyl-CoA ⇌ NADP + (R)-Hydroxydecanoyl-CoA  (cytosol)
   Genes: CP033092_2_1501 or CP033092_2_2790 or CP033092_2_3942 or CP033092_2_4436

11. myristoyl-CoA:acetylCoA C-myristoyltransferase, EC 2.3.1.16, 2.3.1.9
   Acetyl-CoA + Myristoyl-CoA ⇌ CoA + 3-Oxopalmitoyl-CoA  (cytosol)
   Genes: CP033092_2_1500 or CP033092_2_1614 or CP033092_2_4437 or CP033092_2_934

12. Decanoyl-CoA:acetyl-CoA C-acyltransferase, EC 2.3.1.16, 2.3.1.9
   Acetyl-CoA + Decanoyl-CoA ⇌ CoA + 3-Oxododecanoyl-CoA  (cytosol)
   Genes: CP033092_2_1500 or CP033092_2_1614 or CP033092_2_4437 or CP033092_2_934

13. (R)-Hydroxyacyl-CoA:NADP oxidoreductase, EC 1.1.1.36
   H+ + NADPH + 3-Oxododecanoyl-CoA ⇌ NADP + (R)-3-Hydroxydodecanoyl-CoA  (cytosol)
   Genes: CP033092_2_1501 or CP033092_2_2790 or CP033092_2_3942 or CP033092_2_4436

14. Hexanoyl-CoA:acetyl-CoA C-acyltransferase, EC 2.3.1.16, 2.3.1.9
   Acetyl-CoA + Hexanoyl-CoA ⇌ CoA + 3-Oxooctanoyl-CoA  (cytosol)
   Genes: CP033092_2_1500 or CP033092_2_1614 or CP033092_2_4437 or CP033092_2_934

15. (3R)-3-Hydroxyacyl-CoA:NADP+ oxidoreductase, EC 1.1.1.36
   H+ + NADPH + 3-Oxooctanoyl-CoA ⇌ NADP + (R)-Hydroxyoctanoyl-CoA  (cytosol)
   Genes: CP033092_2_1501 or CP033092_2_2790 or CP033092_2_3942 or CP033092_2_4436

16. rxn03796, EC 2.3.1.16, 2.3.1.9
   CoA + Benzoyl acetyl-CoA ⇌ H+ + Acetyl-CoA + Benzoyl-CoA  (cytosol)
   Genes: CP033092_2_1500 or CP033092_2_1614 or CP033092_2_4437 or CP033092_2_934

17. Acyl-CoA:acetyl-CoA C-acyltransferase, EC 2.3.1.16, 2.3.1.9
   Acetyl-CoA + Acyl-CoA ⇌ CoA + 3-Oxoacyl-CoA  (cytosol)
   Genes: CP033092_2_1500 or CP033092_2_1614 or CP033092_2_4437 or CP033092_2_934

18. (3R)-3-Hydroxyacyl-CoA:NADP+ oxidoreductase, EC 1.1.1.36
   NADP + (R)-3-Hydroxyacyl-CoA ⇌ H+ + NADPH + 3-Oxoacyl-CoA  (cytosol)
   Genes: CP033092_2_1501 or CP033092_2_4436

19. Lauroyl-CoA:acetyl-CoA C-acyltransferase, EC 2.3.1.16, 2.3.1.9
   Acetyl-CoA + Lauroyl-CoA ⇌ CoA + 3-Oxotetradecanoyl-CoA  (cytosol)
   Genes: CP033092_2_1500 or CP033092_2_1614 or CP033092_2_4437 or CP033092_2_934

20. (3R)-3-Hydroxyacyl-CoA:NADP+ oxidoreductase, EC 1.1.1.36
   H+ + NADPH + 3-Oxotetradecanoyl-CoA ⇌ NADP + (R)-3-hydroxytetradecanoyl-coa  (cytosol)
   Genes: CP033092_2_1501 or CP033092_2_2790 or CP033092_2_3942 or CP033092_2_4436

21. rxn07681, EC 2.3.1.16, 2.3.1.9
   Acetyl-CoA + OPC6-CoA ⇌ CoA + 3-Oxo-OPC8-CoA  (cytosol)
   Genes: CP033092_2_1500 or CP033092_2_1614 or CP033092_2_4437 or CP033092_2_934

22. rxn07685, EC 2.3.1.16, 2.3.1.9
   Acetyl-CoA + OPC4-CoA ⇌ CoA + 3-Oxo-OPC6-CoA  (cytosol)
   Genes: CP033092_2_1500 or CP033092_2_1614 or CP033092_2_4437 or CP033092_2_934

23. rxn07689, EC 2.3.1.16, 2.3.1.9
   Acetyl-CoA + (+)-7-Isojasmonic acid CoA ⇌ CoA + 3-Oxo-OPC4-CoA  (cytosol)
   Genes: CP033092_2_1500 or CP033092_2_1614 or CP033092_2_4437 or CP033092_2_934

24. rxn07727, EC 2.3.1.16, 2.3.1.9
   Acetyl-CoA + (4Z,7Z,10Z,13Z,16Z,19Z)-Docosahexaenoyl-CoA ⇌ CoA + (6Z,9Z,12Z,15Z,18Z,21Z)-3-Oxotetracosahexa-6,9,12,15,18,21-enoyl-CoA  (cytosol)
   Genes: CP033092_2_1500 or CP033092_2_1614 or CP033092_2_4437 or CP033092_2_934

25. rxn07743, EC 2.3.1.16, 2.3.1.9
   Acetyl-CoA + (4Z,7Z,10Z,13Z,16Z)-Docosapentaenoyl-CoA ⇌ CoA + (6Z,9Z,12Z,15Z,18Z)-3-Oxotetracosapenta-6,9,12,15,18-enoyl-CoA  (cytosol)
   Genes: CP033092_2_1500 or CP033092_2_1614 or CP033092_2_4437 or CP033092_2_934

26. 7-methyl-3-oxo-6-octenoyl-CoA:acetyl-CoA C-acyltransferase, EC 2.3.1.16, 2.3.1.9
   CoA + 7-Methyl-3-oxo-6-octenoyl-CoA ⇌ Acetyl-CoA + 5-Methylhex-4-enoyl-CoA  (cytosol)
   Genes: CP033092_2_1500 or CP033092_2_1614 or CP033092_2_4437 or CP033092_2_934

27. 3-methylcrotonyl-CoA:acetyl-CoA C-acyltransferase, EC 2.3.1.16, 2.3.1.9
   CoA + 5-Methyl-3-oxo-4-hexenoyl-CoA ⇌ H+ + Acetyl-CoA + Dimethylacryloyl-CoA  (cytosol)
   Genes: CP033092_2_1500 or CP033092_2_1614 or CP033092_2_4437 or CP033092_2_934

28. Butanoate:CoA ligase (AMP-forming), EC 6.2.1.2, 6.2.1.3
   ATP + CoA + Butyrate → PPi + H+ + AMP + Butyryl-CoA  (cytosol)
   Genes: CP033092_2_2089 or CP033092_2_2184 or CP033092_2_3733

29. acetyl-CoA C-acyltransferase, putative / 3-ketoacyl-CoA thiolase, putative, EC 2.3.1.16, 2.3.1.9
   CoA + 3alpha,7alpha-Dihydroxy-5beta-24-oxocholestanoyl-CoA → Propionyl-CoA + Chenodeoxyglycocholoyl-CoA  (cytosol)
   Genes: CP033092_2_1500 or CP033092_2_1614 or CP033092_2_4437 or CP033092_2_934

30. 3-ketoacyl-CoA thiolase, EC 2.3.1.16, 2.3.1.9
   CoA + 3-Oxostearoyl-CoA → H+ + Acetyl-CoA + Palmitoyl-CoA  (cytosol)
   Genes: CP033092_2_1500 or CP033092_2_1614 or CP033092_2_4437 or CP033092_2_934

Genes: CP033092_2_1500, CP033092_2_1614, CP033092_2_4437, CP033092_2_934, CP033092_2_2089, CP033092_2_2184, CP033092_2_3733, CP033092_2_1501, CP033092_2_2790, CP033092_2_3942, CP033092_2_4436

Subsystem: 4-oxopentanoate degradation